One subsystem of EMBL GEMs Hoeflea olei JC234, a genome-scale metabolic model of Hoeflea olei JC234: 4 reactions and 9 genes.
The model file names no subsystems; reactions are grouped by the subsystem or pathway that their identifiers have in BiGG, VMH, KEGG or MetaCyc, so a group may be only a fragment of its pathway.

1. Methylglyoxal synthase, EC 4.2.3.3
   Dihydroxyacetone phosphate → Methylglyoxal + Phosphate  (cytosol)
   Genes: WP_066179440.1 or WP_066183544.1 (can also be spontaneous)

2. Aldose reductase (methylglyoxal), EC 1.1.1.-
   H+ + Methylglyoxal + Nicotinamide adenine dinucleotide phosphate - reduced → Acetol + Nicotinamide adenine dinucleotide phosphate  (cytosol)
   Genes: WP_066174274.1 or WP_066177439.1 or WP_066181132.1 or WP_083220390.1

3. Lactoylglutathione lyase, EC 4.4.1.5
   Reduced glutathione + Methylglyoxal → (R)-S-Lactoylglutathione  (cytosol)
   Genes: WP_066175350.1

4. Hydroxyacylglutathione hydrolase, EC 3.1.2.6
   H2O + (R)-S-Lactoylglutathione → Reduced glutathione + H+ + D-Lactate  (cytosol)
   Genes: WP_066179241.1 or WP_066182664.1

Subsystem: Methylglyoxal Metabolism